Methylocystis_spSB2 (SergioBordel/ModelsMethanotrophs): Primary bile acid biosynthesis
Organism: an organism or community that the file does not name
7 reactions and 4 genes.
The model file names no subsystems; reactions are grouped by the subsystem or pathway that their identifiers have in BiGG, VMH, KEGG or MetaCyc, so a group may be only a fragment of its pathway.

- H2O + Taurochenodeoxycholate <=> Taurine + Chenodiol in the cytosol_0. chenodeoxycholoyltaurine amidohydrolase (EC 3.5.1.24, 3.5.1.74), encoded by 6666666.375241.peg.3704 or 6666666.375241.peg.3865 or 6666666.375241.peg.3704 or 6666666.375241.peg.3865.
- H2O + Taurocholate <=> Taurine + Cholate in the cytosol_0. Taurocholate amidohydrolase (EC 3.5.1.24), encoded by 6666666.375241.peg.3704 or 6666666.375241.peg.3865 or 6666666.375241.peg.3704 or 6666666.375241.peg.3865.
- H2O + Choloyl-CoA <=> CoA + 2 H+ + Cholate in the cytosol_0. choloyl-CoA hydrolase (EC 3.1.2.27), encoded by 6666666.375241.peg.3357.
- H2O + Glycocholate <=> Glycine + Cholate in the cytosol_0. Glycocholate amidohydrolase (EC 3.5.1.24), encoded by 6666666.375241.peg.3704 or 6666666.375241.peg.3865 or 6666666.375241.peg.3704 or 6666666.375241.peg.3865.
- H2O + Glycochenodeoxycholate <=> Glycine + Chenodiol in the cytosol_0. Glycochenodeoxycholate amidohydrolase (EC 3.5.1.24), encoded by 6666666.375241.peg.3704 or 6666666.375241.peg.3865 or 6666666.375241.peg.3704 or 6666666.375241.peg.3865.
- NAD + 3alpha,7alpha,12alpha,24-Tetrahydroxy-5beta-cholestanoyl-CoA <=> NADH + H+ + 3alpha,7alpha,12alpha-Trihydroxy-5beta-24-oxocholestanoyl-CoA in the cytosol_0. 3alpha 7alpha 12alpha 24 tetrahydroxy 5beta cholestanoyl CoA NAD plus oxidoreductase (EC 1.1.1.35), encoded by 6666666.375241.peg.801.
- NAD + 3alpha,7alpha,24-Trihydroxy-5beta-cholestanoyl-CoA <=> NADH + H+ + 3alpha,7alpha-Dihydroxy-5beta-24-oxocholestanoyl-CoA in the cytosol_0. 3alpha 7alpha 24 trihydroxy 5beta cholestanoyl CoA NAD plus oxidoreductase (EC 1.1.1.35), encoded by 6666666.375241.peg.801.

Genes: 6666666.375241.peg.3704, 6666666.375241.peg.3865, 6666666.375241.peg.3357, 6666666.375241.peg.801